Reactions with no subsystem in Escherichia coli KTE107
Subsystem of AGORA2 Escherichia coli KTE107, a genome-scale metabolic model of Escherichia coli KTE107, version 2.01. It holds 41 reactions and 18 genes.

reaction | equation | compartment | EC | gene rule | PMID
ATP synthase (four protons for one ATP), periplasmatic | ADP [cytosol] + 4 proton [periplasm] + hydrogenphosphate [cytosol] -> ATP [cytosol] + Water [cytosol] + 3 proton [cytosol] | several | - | - | -
cytochrome oxidase bd (ubiquinol-8: 2 protons), periplasmatic | 2 proton [cytosol] + 0.5 O2 [cytosol] + Ubiquinol-8 [cytosol] -> Water [cytosol] + 2 proton [periplasm] + Ubiquinone-8 [cytosol] | several | - | - | -
formate dehydrogenase (quinone-8: 2 protons), periplasmatic | Formate [cytosol] + 3 proton [cytosol] + Ubiquinone-8 [cytosol] -> Carbon dioxide [cytosol] + 2 proton [periplasm] + Ubiquinol-8 [cytosol] | several | - | - | -
FMNH2-dependent monooxygenase | Reduced FMN + Isethionic acid + O2 -> FMN + glycolaldehyde + Water + proton + Sulfite | cytosol | 1.14.14.5 | A1WS_RS16845 or WP_000056003.1 | -
FMNH2-dependent monooxygenase (methanesulfonate) | Reduced FMN + methanesulfonate + O2 -> formaldehyde + FMN + Water + proton + Sulfite | cytosol | 1.14.14.34, 1.14.14.5, 1.14.14. | A1WS_RS16845 or WP_000056003.1 | -
FMNH2-dependent monooxygenase (ethanesulfonate) | ethanesulfonate + Reduced FMN + O2 -> Acetaldehyde + FMN + Water + proton + Sulfite | cytosol | - | A1WS_RS16845 or WP_000056003.1 | -
FMNH2-dependent monooxygenase (butanesulfonate) | butanesulfonate + Reduced FMN + O2 -> Butanal + FMN + Water + proton + Sulfite | cytosol | 1.14.14.5 | A1WS_RS16845 or WP_000056003.1 | -
FMN-dependent monooxygenase (hexanesulfonate) | Reduced FMN + hexanesulfonate + O2 -> FMN + Water + proton + hexanal + Sulfite | cytosol | - | WP_000056003.1 or A1WS_RS16845 | -
FMNH2-dependent monooxygenase (sulfoacetate) | Reduced FMN + O2 + sulfoacetate -> FMN + glyoxylate + Water + proton + Sulfite | cytosol | - | WP_000056003.1 or A1WS_RS16845 | -
Fe2 NAD oxidoreductase | 2 Fe2+ + proton + Nicotinamide adenine dinucleotide <-> 2 Fe3+ + Nicotinamide adenine dinucleotide - reduced | cytosol | - | A1WS_RS17665 | -
bio1 | 0.0030965 10-Formyltetrahydrofolate + 0.0030965 2-Demethylmenaquinone 8 + 0.0030965 5-Methyltetrahydrofolate + 0.0030965 acyl carrier protein + 0.025011 Peptidoglycan polymer (n subunits) + 0.0030965 Adenosylcobalamin + 0.42793 L-alanine + 0.0030965 S-Adenosyl-L-methionine + 0.2467 L-arginine + 0.20083 L-asparagine + 0.20083 L-aspartate + 40.1102 ATP + 0.0030965 calcium(2+) + 0.0030965 Chloride + 0.010648 cardiolipin (tetraoctadecanoyl, n-C18:0) + 0.010648 cardiolipin (14-methyl-hexadecanoyl, anteiso-C17) + 0.010648 cardiolipin (15-methyl-hexadecanoyl, iso-C17) + 0.0030965 Coenzyme A + 0.0030965 Co2+ + 0.025011 core oligosaccharide lipid A + 0.084104 CTP + 0.0030965 Cu2+ + 0.076147 L-cysteine + 0.015508 dATP + 0.016533 dCTP + 0.016533 dGTP + DNA replication + 0.02504 dTDP-L-rhamnose + 0.015508 dTTP + 0.0030965 Flavin adenine dinucleotide oxidized + 0.0030965 Fe2+ + 0.0030965 Fe3+ + 0.21909 L-glutamine + 0.21909 L-glutamate + 0.50987 Glycine + 0.0030965 Reduced glutathione + 0.13541 GTP + 35.5403 Water + 0.079264 L-histidine + 0.2418 L-isoleucine + 0.0030965 potassium + 0.02504 KDO(2)-lipid IV(A) with laurate + 0.37539 L-leucine + 0.28544 L-lysine + 0.1278 L-methionine + 0.0030965 magnesium + 0.0030965 Mn2+ + 0.0030965 Menaquinone 8 + 0.0030965 Nicotinamide adenine dinucleotide + 0.0030965 Nicotinamide adenine dinucleotide phosphate + 0.010648 phosphatidylethanolamine (dioctadecanoyl, n-C18:0) + 0.010648 Phosphatidylethanolamine (14-methyl-hexadecanoyl, anteiso-C17) + 0.010648 Phosphatidylethanolamine (15-methyl-hexadecanoyl, iso-C17) + 0.010648 Phosphatidylglycerol (dioctadecanoyl, n-C18:0) + 0.010648 Phosphatidylglycerol (14-methyl-hexadecanoyl, anteiso-C17) + 0.010648 Phosphatidylglycerol (15-methyl-hexadecanoyl, iso-C17) + 0.15452 L-phenylalanine + 0.0030965 Protoheme + 0.18435 L-proline + Protein biosynthesis + 0.0030965 Putrescine + 0.0030965 Pyridoxal 5-phosphate + 0.0030965 Ubiquinone-8 + 0.0030965 Riboflavin + RNA transcription + 0.17946 L-serine + 0.0030965 Siroheme + 0.0030965 sulfate + 0.0030965 Spermidine + 0.0030965 5,6,7,8-Tetrahydrofolate + 0.0030965 Thiamine diphosphate + 0.21107 L-threonine + 0.047202 L-tryptophan + 0.12068 L-tyrosine + 0.025011 Undecaprenyl diphosphate + 0.090832 UTP + 0.35223 L-valine + 0.0030965 Zinc -> 0.025011 Peptidoglycan polymer (n-1 subunits) + 40 ADP + 0.0030965 apoprotein + Produced biomass + 0.0030965 Cobinamide + 0.0030965 5,6-Dimethylbenzimidazole + 40 proton + 39.9969 hydrogenphosphate + 0.4846 Diphosphate | cytosol | - | - | -
flavin reductase (NAD) | proton + Nicotinamide adenine dinucleotide - reduced + Riboflavin -> Nicotinamide adenine dinucleotide + Reduced riboflavin | cytosol | 1.5.1.36, 1.5.1.41 | A1WS_RS18910 | -
frdo | Reduced ferredoxin + Nicotinamide adenine dinucleotide phosphate -> Oxidized ferredoxin + proton + Nicotinamide adenine dinucleotide phosphate - reduced | cytosol | 1.18.1.2 | WP_000796332.1 or WP_001287031.1 or A1WS_RS01545 | -
hydrogen:ferredoxin oxidoreductase | Reduced ferredoxin -> Oxidized ferredoxin + Hydrogen | cytosol | 1.12.7.2 | - | -
hydrogenase (ubiquinone-8: 2 protons), periplasmatic | Hydrogen [cytosol] + 2 proton [cytosol] + Ubiquinone-8 [cytosol] -> 2 proton [periplasm] + Ubiquinol-8 [cytosol] | several | - | - | -
Hydrogenase (menaquinone8: 2 protons), periplasmatic | Hydrogen [cytosol] + 2 proton [cytosol] + Menaquinone 8 [cytosol] -> 2 proton [periplasm] + Menaquinol 8 [cytosol] | several | - | - | -
Cytochrome oxidase, proton pump (Menaquinol), periplasmatic | 4 proton [cytosol] + Menaquinol 8 [cytosol] + 0.5 O2 [cytosol] -> Water [cytosol] + 4 proton [periplasm] + Menaquinone 8 [cytosol] | several | - | - | -
NADH dehydrogenase (menaquinone-8 & 0 protons) | proton + Menaquinone 8 + Nicotinamide adenine dinucleotide - reduced -> Menaquinol 8 + Nicotinamide adenine dinucleotide | cytosol | 1.6.5.3 | A1WS_RS16005 or WP_001295439.1 | -
cytochrome oxidase bd (menaquinol-8: 2 protons), periplasmatic | 2 proton [cytosol] + Menaquinol 8 [cytosol] + 0.5 O2 [cytosol] -> Water [cytosol] + 2 proton [periplasm] + Menaquinone 8 [cytosol] | several | - | - | -
Dimethyl sulfoxide reductase (Menaquinol 8) | Dimethyl sulfoxide + Menaquinol 8 -> Dimethyl sulfide + Water + Menaquinone 8 | cytosol | 1.8.5.3 | unknown gene and A1WS_RS17035 and A1WS_RS17040 | -
Dimethyl sulfoxide reductase (Menaquinol), periplasmatic | Dimethyl sulfoxide [periplasm] + Menaquinol 8 [cytosol] -> Dimethyl sulfide [periplasm] + Water [periplasm] + Menaquinone 8 [cytosol] | several | - | - | -
Ammonia-forming cytochrome c nitrite reductase, periplasmic (Menaquinol), periplasmatic | 2 proton [periplasm] + 3 Menaquinol 8 [cytosol] + Nitrite [periplasm] -> 2 Water [periplasm] + 3 Menaquinone 8 [cytosol] + Ammonium [periplasm] | several | - | - | -
Nitrate reductase (Menaquinol-8), periplasmatic | 2 proton [cytosol] + Menaquinol 8 [cytosol] + Nitrate [cytosol] -> Water [cytosol] + 2 proton [periplasm] + Menaquinone 8 [cytosol] + Nitrite [cytosol] | several | - | - | -
nitrite Reductase (NADH) | 5 proton + 3 Nicotinamide adenine dinucleotide - reduced + Nitrite -> 2 Water + 3 Nicotinamide adenine dinucleotide + Ammonium | cytosol | 1.7.1.15 | 1182703.3.4145_50.peg | -
Nitrite reductase (NADP) | 5 proton + 3 Nicotinamide adenine dinucleotide phosphate - reduced + Nitrite -> 2 Water + 3 Nicotinamide adenine dinucleotide phosphate + Ammonium | cytosol | 1.7.1.4 | 1182703.3.4145_50.peg | -
Cytochrome c nitrite reductase | 6 Ferricytochrome c + 2 Water + Ammonium <-> 6 Ferrocytochrome C + 8 proton + Nitrite | cytosol | 1.7.2.2 | A1WS_RS23520 | -
Respiratory nitrate reductase, periplasmic (Menaquinol), periplasmatic | Menaquinol 8 [cytosol] + Nitrate [periplasm] -> Water [periplasm] + Menaquinone 8 [cytosol] + Nitrite [periplasm] | several | - | - | -
Ammonia-forming cytochrome c nitrite reductase, periplasmic (Ubiquinol), periplasmatic | 2 proton [periplasm] + Nitrite [periplasm] + 3 Ubiquinol-8 [cytosol] -> 2 Water [periplasm] + Ammonium [periplasm] + 3 Ubiquinone-8 [cytosol] | several | - | - | -
Trimethylamine N-oxide reductase (menaquinol 8) | proton + Menaquinol 8 + Trimethylamine N-oxide -> Water + Menaquinone 8 + trimethylamine | cytosol | 1.6.6.9 | unknown gene and A1WS_RS17040 and A1WS_RS17035 | -
Trimethylamine N-oxide reductase menaquinol 8 (extracellular) irreversible, periplasmatic | proton [periplasm] + Menaquinol 8 [cytosol] + Trimethylamine N-oxide [periplasm] -> Water [periplasm] + Menaquinone 8 [cytosol] + trimethylamine [periplasm] | several | - | - | -
Trimethylamine N-oxide reductase demethylmenaquinol 8 (extracellular), periplasmatic | 2-Demethylmenaquinol 8 [cytosol] + proton [periplasm] + Trimethylamine N-oxide [periplasm] <-> 2-Demethylmenaquinone 8 [cytosol] + Water [periplasm] + trimethylamine [periplasm] | several | - | - | -
Hydrogenase (Demethylmenaquinone-8: 2 protons) | 2-Demethylmenaquinone 8 + Hydrogen -> 2-Demethylmenaquinol 8 | cytosol | 1.12.99.6 | (A1WS_RS16660 or A1WS_RS06025) and (A1WS_RS16655 or A1WS_RS06040) | -
Dimethyl sulfoxide reductase (Demethylmenaquinol 8) | 2-Demethylmenaquinol 8 + Dimethyl sulfoxide -> 2-Demethylmenaquinone 8 + Dimethyl sulfide + Water | cytosol | 1.8.5.3 | unknown gene and A1WS_RS17035 and A1WS_RS17040 | -
NADH dehydrogenase (demethylmenaquinone-8 & 0 protons) | 2-Demethylmenaquinone 8 + proton + Nicotinamide adenine dinucleotide - reduced -> 2-Demethylmenaquinol 8 + Nicotinamide adenine dinucleotide | cytosol | 1.6.5.3 | A1WS_RS16005 or WP_001295439.1 | -
Dimethyl sulfoxide reductase (2-demethylmenaquinone), periplasmatic | 2-Demethylmenaquinol 8 [cytosol] + Dimethyl sulfoxide [periplasm] -> 2-Demethylmenaquinone 8 [cytosol] + Dimethyl sulfide [periplasm] + Water [periplasm] | several | - | - | -
Trimethylamine N-oxide reductase (demethylmenaquinol 8) | 2-Demethylmenaquinol 8 + proton + Trimethylamine N-oxide -> 2-Demethylmenaquinone 8 + Water + trimethylamine | cytosol | 1.6.6.9 | unknown gene and A1WS_RS17040 and A1WS_RS17035 | -
NADH dehydrogenase (ubiquinone-8 ) | proton + Nicotinamide adenine dinucleotide - reduced + Ubiquinone-8 -> Nicotinamide adenine dinucleotide + Ubiquinol-8 | cytosol | 1.6.5.3 | A1WS_RS16005 or WP_001295439.1 | -
NADH dehydrogenase (ubiquinone-8 & 3.5 protons), periplasmatic | 4.5 proton [cytosol] + Nicotinamide adenine dinucleotide - reduced [cytosol] + Ubiquinone-8 [cytosol] -> 3.5 proton [periplasm] + Nicotinamide adenine dinucleotide [cytosol] + Ubiquinol-8 [cytosol] | several | - | - | -
Nitrate reductase (Ubiquinol-8), periplasmatic | 2 proton [cytosol] + Nitrate [cytosol] + Ubiquinol-8 [cytosol] -> Water [cytosol] + 2 proton [periplasm] + Nitrite [cytosol] + Ubiquinone-8 [cytosol] | several | - | - | -
Respiratory nitrate reductase, periplasmic (Ubiquinol), periplasmatic | Nitrate [periplasm] + Ubiquinol-8 [cytosol] -> Water [periplasm] + Nitrite [periplasm] + Ubiquinone-8 [cytosol] | several | - | - | -
sn-glycerol 3-phosphate:quinone oxidoreductase | Glycerol 3-phosphate + Chinone <-> Dihydroxyacetone phosphate + Hydroquinone | cytosol | - | WP_016246375.1 | -